De Novo Triacylglycerol Biosynthesis TG(14:1(9Z)/15:0/20:0) (SMP0064375, PW065385)

Organism: Mus musculus
Category: Metabolic

Description
A triglyceride (TG, triacylglycerol, TAG, or triacylglyceride) is an ester derived from glycerol and three fatty acids. Triglycerides are the main constituents of body fat in humans and other animals, as well as vegetable fat. They are also present in the blood to enable the bidirectional transference of adipose fat and blood glucose from the liver, and are a major component of human skin oils (Wikipedia). De novo biosynthesis of triglycerides is also known as the phosphatidic acid pathway, and it is mainly associated with the liver and adipose tissue. All membrane-localized enzymes are coloured dark green in the image. First, dihydroxyacetone phosphate (or glycerone phosphate) from glycolysis is used by the cytosolic enzyme glycerol-3-phosphate dehydrogenase [NAD(+)] to synthesize sn-glycerol 3-phosphate. Second, the mitochondrial outer membrane enzyme glycerol-3-phosphate acyltransferase esterifies an acyl-group to the sn-1 position of sn-glycerol 3-phosphate to form 1-acyl-sn-glycerol 3-phosphate (lysophosphatidic acid or LPA). The next three steps are localized to the endoplasmic reticulum membrane. The enzyme 1-acyl-sn-glycerol-3-phosphate acyltransferase converts LPA into phosphatidic acid (1,2-diacyl-sn-glycerol 3-phosphate) by esterifying an acyl-group to the sn-2 position of the glycerol backbone. Next, magnesium-dependent phosphatidate phosphatase catalyzes the conversion of phosphatidic acid into diacylglycerol. Last, the enzyme diacylglycerol O-acyltransferase synthesizes triacylglycerol from diacylglycerol and a fatty acyl-CoA.

Proteins
Diacylglycerol O-acyltransferase 1 (Dgat1, Q9Z2A7); Glycerol-3-phosphate acyltransferase 1, mitochondrial (Gpam, Q61586); Phosphatidate phosphatase LPIN1 (Lpin1, Q91ZP3); 1-acyl-sn-glycerol-3-phosphate acyltransferase beta (Agpat2, Q8K3K7); Glycerol-3-phosphate dehydrogenase [NAD(+)], cytoplasmic (Gpd1, P13707)

Metabolites
Coenzyme A; DG(14:1(9Z)/15:0/0:0); Dihydroxyacetone phosphate; Eicosanoyl-CoA; Glycerol 3-phosphate; Hydrogen Ion; LPA(14:1(9Z)/0:0); Myristoleoyl-CoA; NAD; NADH; PA(14:1(9Z)/15:0); Pentadecanoyl-CoA; Phosphate; TG(14:1(9Z)/15:0/20:0); Water

Reactions and transport
1. NADH + Dihydroxyacetone phosphate + Hydrogen Ion => NAD + Glycerol 3-phosphate; catalyst: Glycerol-3-phosphate dehydrogenase [NAD(+)], cytoplasmic (Gpd1)
2. Myristoleoyl-CoA + Glycerol 3-phosphate => Coenzyme A + LPA(14:1(9Z)/0:0); catalyst: Glycerol-3-phosphate acyltransferase 1, mitochondrial (Gpam)
3. Transport: LPA(14:1(9Z)/0:0) [Mitochondrial Outer Membrane] => LPA(14:1(9Z)/0:0) [Endoplasmic Reticulum Membrane]
4. Pentadecanoyl-CoA + LPA(14:1(9Z)/0:0) => Coenzyme A + PA(14:1(9Z)/15:0); catalyst: 1-acyl-sn-glycerol-3-phosphate acyltransferase beta (Agpat2)
5. Water + PA(14:1(9Z)/15:0) => DG(14:1(9Z)/15:0/0:0) + Phosphate; catalyst: Phosphatidate phosphatase LPIN1 (Lpin1)
6. Eicosanoyl-CoA + DG(14:1(9Z)/15:0/0:0) => Coenzyme A + TG(14:1(9Z)/15:0/20:0); catalyst: Diacylglycerol O-acyltransferase 1 (Dgat1)

Linked pathways
Glycolysis via Dihydroxyacetone phosphate